RNA polymerase - Capnocytophaga sp. oral taxon 902
KEGG pathway capo03020
Organism: Capnocytophaga sp. oral taxon 902 (Prokaryotes > Bacteria > Bacteroidota > Capnocytophaga)
Derived from the reference map by orthology, which does not show that the pathway is active here.
Class: Genetic Information Processing > Transcription

Genes:
* rpoB (HW278_03425): DNA-directed RNA polymerase subunit beta [K03043; EC 2.7.7.6]
* rpoC (HW278_03445): DNA-directed RNA polymerase subunit beta' [K03046; EC 2.7.7.6]
* HW278_07635: DNA-directed RNA polymerase subunit alpha [K03040; EC 2.7.7.6]
